One subsystem of filtered-Reactions.tbl (DriesClose/Validation-PaRMMoSaHN), a genome-scale metabolic model of an organism or community that the file does not name: 7 reactions and 7 genes.

1. glutamate racemase, EC 5.1.1.3
   L-Glutamate <-> D-Glutamate  (cytosol)
   Genes: NOEMGP_17060

2. UDP-N-acetylmuramoyl-L-alanine:D-glutamate ligase(ADP-forming), EC 6.3.2.9
   ATP + D-Glutamate + UDP-N-acetylmuramoyl-L-alanine -> H+ + ADP + Phosphate + UDP-N-acetylmuramoyl-L-alanyl-D-glutamate  (cytosol)
   Genes: NOEMGP_05085

3. Phosphoenolpyruvate:UDP-N-acetyl-D-glucosamine 1-carboxyvinyl-transferase, EC 2.5.1.7
   Phosphoenolpyruvate + UDP-N-acetylglucosamine -> Phosphate + UDP-N-acetylglucosamine enolpyruvate  (cytosol)
   Genes: NOEMGP_05075 or NOEMGP_15405

4. UDP-N-acetylmuramate:NADP+ oxidoreductase, EC 1.3.1.98, 1.1.1.158
   H+ + NADH + UDP-N-acetylglucosamine enolpyruvate -> NAD + UDP-MurNAc  (cytosol)
   Genes: NOEMGP_18610

5. UDP-N-acetylmuramate:L-alanine ligase (ADP-forming), EC 6.3.2.8
   ATP + L-Alanine + UDP-MurNAc -> H+ + ADP + Phosphate + UDP-N-acetylmuramoyl-L-alanine  (cytosol)
   Genes: NOEMGP_12950

6. UDP-N-acetylmuramate:NADP+ oxidoreductase, EC 1.3.1.98, 1.1.1.158
   H+ + NADPH + UDP-N-acetylglucosamine enolpyruvate -> NADP + UDP-MurNAc  (cytosol)
   Genes: NOEMGP_18610

7. D-AlanineD-Alanine ligase (ADP-forming), EC 6.3.2.4
   ATP + 2 D-Alanine -> H+ + ADP + Phosphate + Ala-Ala  (cytosol)
   Genes: NOEMGP_17055

Subsystem: UDP-N-acetylmuramoyl-pentapeptide biosynthesis II (lysine-containing)